Fatty acid biosynthesis in Streptococcus agalactiae BSU165
Subsystem of AGORA2 Streptococcus agalactiae BSU165, a genome-scale metabolic model of Streptococcus agalactiae BSU165, version 2.01. It holds 3 reactions and 1 gene.

reaction | equation | compartment | EC | gene rule | PMID
3-Hydroxy-OPC4-CoA :NAD+ Oxidoreductase | 3-Hydroxy-OPC4-CoA + NAD+ <=> 3-Oxo-OPC4-CoA + H+ + NADH | cytosol | - | SAG0106_RS119920 | -
3-Hydroxy-OPC6-CoA:NAD+ Oxidoreductase | 3-Hydroxy-OPC6-CoA + NAD+ <=> 3-Oxo-OPC6-CoA + H+ + NADH | cytosol | - | SAG0106_RS119920 | -
3-Hydroxy-OPC8-CoA:NAD+ Oxidoreductase | 3-Hydroxy-OPC8-CoA + NAD+ <=> 3-Oxo-OPC8-CoA + H+ + NADH | cytosol | - | SAG0106_RS119920 | -